Glycolysis / Gluconeogenesis in Bacteroides sp. CAG:545
Subsystem of 1262742.0 (lanl/friendlyNets), a genome-scale metabolic model of Bacteroides sp. CAG:545. It holds 11 reactions and 13 genes.
The model file names no subsystems; reactions are grouped by the subsystem or pathway that their identifiers have in BiGG, VMH, KEGG or MetaCyc, so a group may be only a fragment of its pathway.

1. ATP:oxaloacetate carboxy-lyase (transphosphorylating;phosphoenolpyruvate-forming), EC 4.1.1.49
   Oxaloacetate + ATP => CO2 + Phosphoenolpyruvate + ADP  (cytosol)
   Genes: CCZ44177.1

2. 2-phospho-D-glycerate hydro-lyase (phosphoenolpyruvate-forming), EC 4.2.1.11
   2-Phospho-D-glycerate <=> H2O + Phosphoenolpyruvate  (cytosol)
   Genes: CCZ44523.1

3. ATP:pyruvate 2-O-phosphotransferase, EC 2.7.1.40
   ATP + Pyruvate => ADP + Phosphoenolpyruvate + H+  (cytosol)
   Genes: CCZ43924.1

4. D-Glyceraldehyde-3-phosphate:NAD+ oxidoreductase(phosphorylating), EC 1.2.1.12, 1.2.1.59
   Glyceraldehyde3-phosphate + NAD + Phosphate <=> 1,3-Bisphospho-D-glycerate + NADH + H+  (cytosol)
   Genes: CCZ44711.1

5. ATP:3-phospho-D-glycerate 1-phosphotransferase, EC 2.7.2.3
   3-Phosphoglycerate + ATP <=> ADP + 1,3-Bisphospho-D-glycerate  (cytosol)
   Genes: CCZ43637.1

6. Acetaldehyde:NAD+ oxidoreductase, EC 1.2.1.3, 1.2.1.5
   Acetaldehyde + H2O + NAD => NADH + Acetate + 2 H+  (cytosol)
   Genes: CCZ43530.1

7. beta-D-Glucose 6-phosphate ketol-isomerase, EC 5.3.1.9
   beta-D-Glucose 6-phosphate <=> D-fructose-6-phosphate  (cytosol)
   Genes: CCZ44815.1

8. D-glyceraldehyde-3-phosphate aldose-ketose-isomerase, EC 5.3.1.1
   Glyceraldehyde3-phosphate <=> Glycerone-phosphate  (cytosol)
   Genes: CCZ44427.1

9. 2-Phospho-D-glycerate 2,3-phosphomutase, EC 5.4.2.1, 5.4.2.11, 5.4.2.12
   2-Phospho-D-glycerate <=> 3-Phosphoglycerate  (cytosol)
   Genes: CCZ44169.1

10. alpha-D-Glucose 1-phosphate 1,6-phosphomutase, EC 5.4.2.2, 5.4.2.5
   Glucose-1-phosphate <=> D-glucose-6-phosphate  (cytosol)
   Genes: CCZ44668.1

11. D-glucose 1-epimerase, EC 5.1.3.3
   D-Glucose <=> beta-D-Glucose  (cytosol)
   Genes: CCZ44968.1 or CCZ44474.1 or CCZ43811.1